One subsystem of Eramosum.tcds.top3.gramPosN.cim8.manual (NoraBeier/cAAMsGEMs_of_SIHUMIx), a genome-scale metabolic model of an organism or community that the file does not name: 11 reactions and 6 genes.
The model file names no subsystems; reactions are grouped by the subsystem or pathway that their identifiers have in BiGG, VMH, KEGG or MetaCyc, so a group may be only a fragment of its pathway.

- L-Arginine [extracellular space] + ATP [cytosol] + H2O [cytosol] => ADP [cytosol] + L-Arginine [cytosol] + H+ [cytosol] + Phosphate [cytosol]. L-arginine transport via ABC system (EC 3.6.3.21), encoded by lcl_CP036346_1_prot_QMW74472_1_1393 or lcl_CP036346_1_prot_QMW74473_1_1394.
- L-Asparagine [extracellular space] + ATP [cytosol] + H2O [cytosol] => ADP [cytosol] + L-Asparagine [cytosol] + H+ [cytosol] + Phosphate [cytosol]. L-asparagine transport via ABC system, encoded by lcl_CP036346_1_prot_QMW74472_1_1393 or lcl_CP036346_1_prot_QMW74473_1_1394.
- ATP [cytosol] + Glycine [extracellular space] + H2O [cytosol] => ADP [cytosol] + Glycine [cytosol] + H+ [cytosol] + Phosphate [cytosol]. Glycine transport via ABC system, encoded by lcl_CP036346_1_prot_QMW74472_1_1393 or lcl_CP036346_1_prot_QMW74473_1_1394.
- ATP [cytosol] + H2O [cytosol] + L-Lysine [extracellular space] => ADP [cytosol] + H+ [cytosol] + L-Lysine [cytosol] + Phosphate [cytosol]. L-lysine transport via ABC system (EC 3.6.3.21), encoded by lcl_CP036346_1_prot_QMW74472_1_1393 or lcl_CP036346_1_prot_QMW74473_1_1394.
- ATP [cytosol] + H2O [cytosol] + Sodium [extracellular space] => ADP [cytosol] + H+ [cytosol] + Sodium [cytosol] + Phosphate [cytosol]. NAabc, encoded by lcl_CP036346_1_prot_QMW74230_1_1141 or lcl_CP036346_1_prot_QMW74651_1_1576 or lcl_CP036346_1_prot_QMW75283_1_2229.
- ATP [cytosol] + H2O [cytosol] + Nitrate [extracellular space] => ADP [cytosol] + H+ [cytosol] + Nitrate [cytosol] + Phosphate [cytosol]. NO3abc, encoded by lcl_CP036346_1_prot_QMW74383_1_1300.
- ATP [cytosol] + H2O [cytosol] + L-Phenylalanine [extracellular space] => ADP [cytosol] + H+ [cytosol] + L-Phenylalanine [cytosol] + Phosphate [cytosol]. PHEabc, encoded by lcl_CP036346_1_prot_QMW74472_1_1393 or lcl_CP036346_1_prot_QMW74473_1_1394.
- ATP [cytosol] + H2O [cytosol] + L-Serine [extracellular space] => ADP [cytosol] + H+ [cytosol] + Phosphate [cytosol] + L-Serine [cytosol]. L-serine transport via ABC system, encoded by lcl_CP036346_1_prot_QMW74472_1_1393 or lcl_CP036346_1_prot_QMW74473_1_1394.
- ATP [cytosol] + H2O [cytosol] + L-Threonine [extracellular space] => ADP [cytosol] + H+ [cytosol] + Phosphate [cytosol] + L-Threonine [cytosol]. L-threonine transport via ABC system, encoded by lcl_CP036346_1_prot_QMW74472_1_1393 or lcl_CP036346_1_prot_QMW74473_1_1394.
- ATP [cytosol] + H2O [cytosol] + L-Tryptophan [extracellular space] => ADP [cytosol] + H+ [cytosol] + Phosphate [cytosol] + L-Tryptophan [cytosol]. TRPabc, encoded by lcl_CP036346_1_prot_QMW74472_1_1393 or lcl_CP036346_1_prot_QMW74473_1_1394.
- ATP [cytosol] + H2O [cytosol] + L-Tyrosine [extracellular space] => ADP [cytosol] + H+ [cytosol] + Phosphate [cytosol] + L-Tyrosine [cytosol]. TYRabc, encoded by lcl_CP036346_1_prot_QMW74472_1_1393 or lcl_CP036346_1_prot_QMW74473_1_1394.

Subsystem: ATP-driven transport